A KEGG organism pathway
Organism: Cereibacter sphaeroides ATCC 17029 (Prokaryotes > Bacteria > Alphaproteobacteria > Cereibacter)
Derived from the reference map by orthology, which does not show that the pathway is active here.

## Reaction sequence 1 (genes listed for only part of it)
1. Pyruvate => (R)-2-Methylmalate. Reaction R07399. No gene is listed for this step.
2. (R)-2-Methylmalate <=> 2-Methylmaleate. (R)-2-Methylmalate <=> 2-Methylmaleate + H2O (R03896, EC 4.2.1.35). Catalysed by 3-isopropylmalate/(R)-2-methylmalate dehydratase large subunit: Rsph17029_2523; 3-isopropylmalate/(R)-2-methylmalate dehydratase small subunit: Rsph17029_2521.
3. 2-Methylmaleate <=> D-erythro-3-Methylmalate. 2-Methylmaleate + H2O <=> D-erythro-3-Methylmalate (R03898, EC 4.2.1.35). Catalysed by 3-isopropylmalate/(R)-2-methylmalate dehydratase large subunit: Rsph17029_2523; 3-isopropylmalate/(R)-2-methylmalate dehydratase small subunit: Rsph17029_2521.
4. D-erythro-3-Methylmalate <=> 2-Oxobutanoate. 2-Oxobutanoate + CO2 + NADH + H+ <=> D-erythro-3-Methylmalate + NAD+ (R00994, EC 1.1.1.85). Catalysed by 3-isopropylmalate dehydrogenase: Rsph17029_2518.

## Further reactions
  Pyruvate => Parapyruvate. Parapyruvate <=> 2 Pyruvate (R00008, EC 4.1.3.17). Catalysed by 4-hydroxy-4-methyl-2-oxoglutarate aldolase: Rsph17029_3908, Rsph17029_3395.
  Pyruvate => (S)-2-Acetolactate. (S)-2-Acetolactate + CO2 <=> 2 Pyruvate (R00226, EC 2.2.1.6). Catalysed by acetolactate synthase I/II/III large subunit: Rsph17029_1294; acetolactate synthase I/III small subunit: Rsph17029_1293.
  Propanoyl-CoA + Glyoxylate <=> L-erythro-3-Methylmalyl-CoA (R00934, EC 4.1.3.24). Catalysed by malyl-CoA/(S)-citramalyl-CoA lyase: Rsph17029_0417.
  L-erythro-3-Methylmalyl-CoA <=> 2-Methylfumaryl-CoA. L-erythro-3-Methylmalyl-CoA <=> 2-Methylfumaryl-CoA + H2O (R05076, EC 4.2.1.148). Catalysed by 2-methylfumaryl-CoA hydratase: Rsph17029_2633.
  Itaconate <=> Itaconyl-CoA. ATP + Itaconate + CoA <=> ADP + Orthophosphate + Itaconyl-CoA (R02404, EC 6.2.1.5). Catalysed by succinyl-CoA synthetase alpha subunit: Rsph17029_2626; succinyl-CoA synthetase beta subunit: Rsph17029_2627.
  (3S)-Citramalyl-CoA <=> Pyruvate. (3S)-Citramalyl-CoA <=> Acetyl-CoA + Pyruvate (R00237, EC 4.1.3.25). Catalysed by malyl-CoA/(S)-citramalyl-CoA lyase: Rsph17029_0417.

Name of this pathway: C5-Branched dibasic acid metabolism - Cereibacter sphaeroides ATCC 17029
KEGG pathway rsh00660
Class: Metabolism > Carbohydrate metabolism
